2015_10_15_model (marichards/methanococcus): Glutamine/Glutamate/Aspartate/Asparagine Biosynthesis
Organism: an organism or community that the file does not name
3 reactions and 5 genes.

1. L-Glutamate:ammonia ligase (ADP-forming), EC 6.3.1.2
   ATP + NH3 + L-Glutamate -> H+ + Phosphate + ADP + L-Glutamine  (cytosol)
   Genes: mmp1206

2. L-Glutamate:NADP+ oxidoreductase (transaminating), EC 1.4.1.13
   NADP + 2 L-Glutamate <-> H+ + NADPH + L-Glutamine + 2-Oxoglutarate  (cytosol)
   Genes: mmp0082 and mmp0081 and mmp0080

3. L-aspartate:L-glutamine amido-ligase (AMP-forming), EC 6.3.5.4
   H2O + ATP + L-Aspartate + L-Glutamine -> PPi + L-Glutamate + AMP + L-Asparagine  (cytosol)
   Genes: mmp0918